Pyrimidine synthesis in Klebsiella pneumoniae UHKPC81
Subsystem of AGORA2 Klebsiella pneumoniae UHKPC81, a genome-scale metabolic model of Klebsiella pneumoniae UHKPC81, version 2.01. It holds 23 reactions and 22 genes.
Reactions are grouped by the subsystem they have in other AGORA2 strains.

1. Carbamoyl-Phosphate Synthase (Glutamine-Hydrolysing), EC 6.3.5.5
   2 ATP + L-glutamine + Water + Bicarbonate -> 2 ADP + Carbamoyl phosphate + L-glutamate + 2 proton + hydrogenphosphate  (cytoplasm)
   Genes: 1284812.3.4767_1.peg or 1284812.3.4768_4.peg
   Rhea 18636; KEGG R00575; MetaNetX MNXR96485

2. aspartate carbamoyltransferase, EC 2.1.3.2
   L-aspartate + Carbamoyl phosphate -> N-Carbamoyl-L-aspartate + proton + hydrogenphosphate  (cytoplasm)
   Genes: 1284812.3.4528_5.peg
   Rhea 20016; KEGG R01397; MetaNetX MNXR96080

3. Dihydroorotase, EC 3.5.2.3
   (S)-dihydroorotate + Water <-> N-Carbamoyl-L-aspartate + proton  (cytoplasm)
   Genes: 1284812.3.4315_6.peg
   Rhea 24299; KEGG R01993; MetaNetX MNXR97428

4. CTP Synthase (Glutamine), EC 6.3.4.2
   ATP + L-glutamine + Water + UTP -> ADP + CTP + L-glutamate + 2 proton + hydrogenphosphate  (cytoplasm)
   Genes: 1284812.3.4902_19.peg or 1284812.3.927_19.peg
   Rhea 26429; KEGG R00573; MetaNetX MNXR96945

5. dihydoorotic acid dehydrogenase (quinone8), EC 1.3.5.2
   (S)-dihydroorotate + Ubiquinone-8 -> Orotate + Ubiquinol-8  (cytoplasm)
   Genes: 1284812.3.4100_7.peg
   MetaNetX MNXR68704

6. Orotidine-5-phosphate pyrophosphate phosphoribosyltransferase, EC 2.4.2.10
   Orotate + 5-Phospho-alpha-D-ribose 1-diphosphate -> Orotidine 5-phosphate + Diphosphate  (cytoplasm)
   Genes: 1284812.3.1910_13.peg
   MetaNetX MNXR69599

7. Orotidine-5-Phosphate Decarboxylase, EC 4.1.1.23
   proton + Orotidine 5-phosphate -> Carbon dioxide + UMP  (cytoplasm)
   Genes: 1284812.3.3487_14.peg
   Rhea 11599; KEGG R00965; MetaNetX MNXR102190

8. dihydroorotic acid (menaquinone-8), EC 1.3.5.2
   (S)-dihydroorotate + Menaquinone 8 -> Menaquinol 8 + Orotate  (cytoplasm)
   Genes: 1284812.3.4100_7.peg
   MetaNetX MNXR26702

9. Uridine Kinase (ATP:Uridine), EC 2.7.1.213, 2.7.1.48
   ATP + Uridine -> ADP + proton + UMP  (cytoplasm)
   Genes: HK36_RS23270 or WP_002912442.1 or WP_020802704.1 or HK36_RS04195
   KEGG R00964; MetaNetX MNXR105162

10. cytidine kinase (dCTP:Cytidine), EC 2.7.1.48
   Cytidine + dCTP -> CMP + dCDP + proton  (cytoplasm)
   Genes: HK36_RS23270 or HK36_RS04195 or WP_020802704.1
   MetaNetX MNXR73903

11. cytidine kinase (dUTP:Cytidine), EC 2.7.1.48
   Cytidine + dUTP -> CMP + dUDP + proton  (cytoplasm)
   Genes: HK36_RS23270 or HK36_RS04195 or WP_020802704.1
   MetaNetX MNXR73904

12. cytidine kinase (dATP:Cytidine), EC 2.7.1.48
   Cytidine + dATP -> CMP + dADP + proton  (cytoplasm)
   Genes: HK36_RS23270 or WP_020802704.1 or HK36_RS04195
   MetaNetX MNXR59265

13. cytidine kinase (dGTP:Cytidine), EC 2.7.1.48
   Cytidine + dGTP -> CMP + dGDP + proton  (cytoplasm)
   Genes: HK36_RS23270 or WP_020802704.1 or HK36_RS04195
   MetaNetX MNXR73843

14. cytidine kinase (dTTP:Cytidine), EC 2.7.1.48
   Cytidine + dTTP -> CMP + dTDP + proton  (cytoplasm)
   Genes: HK36_RS23270 or WP_020802704.1 or HK36_RS04195
   MetaNetX MNXR73844

15. uridine kinase (GTP:Uridine), EC 2.7.1.48
   GTP + Uridine -> GDP + proton + UMP  (cytoplasm)
   Genes: HK36_RS23270 or WP_002912442.1 or WP_020802704.1 or HK36_RS04195
   KEGG R00968; MetaNetX MNXR105163

16. uridine kinase (ITP:Uridine), EC 2.7.1.48
   ITP(3-) + Uridine -> proton + IDP(3-) + UMP  (cytoplasm)
   Genes: HK36_RS23270 or WP_002912442.1 or WP_020802704.1 or HK36_RS04195
   KEGG R00970; MetaNetX MNXR105164

17. uridine kinase (UTP:Uridine), EC 2.7.1.48
   Uridine + UTP -> proton + UDP + UMP  (cytoplasm)
   Genes: HK36_RS23270 or WP_020802704.1 or HK36_RS04195
   MetaNetX MNXR73712

18. uridine kinase (dCTP:Uridine), EC 2.7.1.48
   dCTP + Uridine -> dCDP + proton + UMP  (cytoplasm)
   Genes: HK36_RS23270 or WP_020802704.1 or HK36_RS04195
   MetaNetX MNXR73895

19. uridine kinase (dUTP:Uridine), EC 2.7.1.48
   dUTP + Uridine -> dUDP + proton + UMP  (cytoplasm)
   Genes: HK36_RS23270 or WP_020802704.1 or HK36_RS04195
   MetaNetX MNXR73896

20. uridine kinase (dATP:Uridine), EC 2.7.1.48
   dATP + Uridine -> dADP + proton + UMP  (cytoplasm)
   Genes: HK36_RS23270 or WP_020802704.1 or HK36_RS04195
   MetaNetX MNXR59266

21. uridine kinase (dGTP:Uridine), EC 2.7.1.48
   dGTP + Uridine -> dGDP + proton + UMP  (cytoplasm)
   Genes: HK36_RS23270 or WP_020802704.1 or HK36_RS04195
   MetaNetX MNXR73814

22. uridine kinase (dTTP:Uridine), EC 2.7.1.48
   dTTP + Uridine -> dTDP + proton + UMP  (cytoplasm)
   Genes: HK36_RS23270 or WP_020802704.1 or HK36_RS04195
   MetaNetX MNXR73845

23. yUMP synthetase, EC 4.2.1.70
   alpha-D-Ribose 5-phosphate + uracil <-> Water + Pseudouridine 5-phosphate  (cytoplasm)
   Genes: (HK36_RS17660 and HK36_RS15530) or (HK36_RS22775 and HK36_RS04725 and HK36_RS00860 and HK36_RS01685 and HK36_RS08615 and (HK36_RS17400 or HK36_RS02585))
   MetaNetX MNXR70083